One subsystem of 1549855.20 (emmamglass/ProbioticsAndWomensHealth), a genome-scale metabolic model of Haematospirillum jordaniae: 14 reactions and 11 genes.
The model file names no subsystems; reactions are grouped by the subsystem or pathway that their identifiers have in BiGG, VMH, KEGG or MetaCyc, so a group may be only a fragment of its pathway.
The model names genes by KEGG entries, such as hjo:AY555_03980. These are probably homologs, not this organism's own genes.

1. Aminodeoxychorismate Synthase, EC 2.6.1.85
   Chorismate + L-Glutamine ⇌ ADC + L-Glutamate  (cytosol)
   Genes: hjo:AY555_03980

2. 7,8-dihydrofolate synthetase, EC 6.3.2.12, 6.3.2.17
   ATP + L-Glutamate + Dihydropteroate → ADP + Phosphate + H+ + Dihydrofolate  (cytosol)
   Genes: hjo:AY555_01375

3. Dihydroneopterin Aldolase, EC 4.1.2.25
   Dihydroneopterin ⇌ Glycolaldehyde + 6-hydroxymethyl dihydropterin  (cytosol)
   Genes: hjo:AY555_01555

4. 2-Amino-4-hydroxy-6-hydroxymethyl-7,8-dihydropteridine:4-, EC 2.5.1.15
   ABEE + 6-hydroxymethyl dihydropterin ⇌ H2O + Dihydropteroate  (cytosol)
   Genes: hjo:AY555_07520

5. 2-amino-4-hydroxy-6-hydroxymethyldihydropteridine diphosphokinase, EC 2.7.6.3
   ATP + 6-hydroxymethyl dihydropterin ⇌ AMP + 2 H+ + 2-Amino-4-hydroxy-6-hydroxymethyl-7-8-dihydropteridinediphosphate  (cytosol)
   Genes: tah:SU86_004665 or hjo:AY555_08830

6. (2-amino-4-hydroxy-7,8-dihydropteridin-6-yl)methyl-diphosphate:4-aminobenzoate 2-amino-4-hydroxydihydropteridine-6-methenyltransferase, EC 2.5.1.15
   ABEE + 2-Amino-4-hydroxy-6-hydroxymethyl-7-8-dihydropteridinediphosphate → Dihydropteroate + PPi  (cytosol)
   Genes: hjo:AY555_07520

7. Gtp 8,9-Hydrolase, EC 3.5.4.16
   H2O + GTP → Formamidopyrimidine nucleoside triphosphate + H+  (cytosol)
   Genes: hjo:AY555_02170

8. Formamidopyrimidine Nucleoside Triphosphate Amidohydrolase, EC 3.5.4.16
   H2O + Formamidopyrimidine nucleoside triphosphate ⇌ 2,5-Diaminopyrimidine nucleoside triphosphate + Formate + H+  (cytosol)
   Genes: hjo:AY555_02170

9. 2,5-Diaminopyrimidine Nucleoside Triphosphate Mutase, EC 3.5.4.16
   2,5-Diaminopyrimidine nucleoside triphosphate ⇌ 2,5-Diamino-6-(5'-triphosphoryl-3',4'-trihydroxy-2'-oxopentyl)- amino-4-oxopyrimidine  (cytosol)
   Genes: hjo:AY555_02170

10. 2-Amino-4-Hydroxy-6-(Erythro-1,2,3-Trihydroxypropyl) Dihydropteridine Triphosphate Hydrolase, EC 3.5.4.16
   2,5-Diamino-6-(5'-triphosphoryl-3',4'-trihydroxy-2'-oxopentyl)- amino-4-oxopyrimidine → 7,8-Dihydroneopterin 3'-triphosphate + H2O  (cytosol)
   Genes: hjo:AY555_02170

11. 2-Amino-4-Hydroxy-6-(Erythro-1,2,3-Trihydroxypropyl) Dihydropteridine Triphosphate Lyase, EC 4.2.3.12
   7,8-Dihydroneopterin 3'-triphosphate ⇌ 6-Pyruvoyltetrahydropterin + Triphosphate  (cytosol)
   Genes: hjo:AY555_02215

12. 7,8-Dihydroneopterin 3'-Triphosphate Acetaldehyde-Lyase (6-Carboxy-5,6,7,8-Tetrahydropterin And Triphosphate-Forming), EC 4.1.2.50
   H2O + 7,8-Dihydroneopterin 3'-triphosphate ⇌ 2-amino-4-oxo-3,4,5,6,7,8-hexahydropteridine-6-carboxylate + H+ + Acetaldehyde + Triphosphate  (cytosol)
   Genes: hjo:AY555_02215

13. Molybdenum Cofactor Biosynthesis Protein 1, EC 4.1.99.18
   H2O + GTP → 8-amino-2,12,12-trihydroxy-4,4a,5a,6,9,10,11,11a,12,12a-decahydro-[1,3,2]dioxaphosphinino[4',5':5,6]pyrano[3,2-g]pteridine 2-oxide + PPi + H+  (cytosol)
   Genes: mtuh:I917_06110 or mmq:MmarC5_1036

14. 7-carboxy-7-carbaguanine:ammonia ligase (ADP-forming), EC 6.3.4.20
   2-amino-4-oxo-4,7-dihydro-3H-pyrrolo[2,3-d]pyrimidine-5-carboxylate + ATP + NH3 → 7-Cyano-7-deazaguanine + H2O + ADP + Phosphate + H+  (cytosol)
   Genes: hjo:AY555_02205

Genes: hjo:AY555_03980, hjo:AY555_01555, hjo:AY555_07520, hjo:AY555_02170, mtuh:I917_06110, mmq:MmarC5_1036, hjo:AY555_01375, hjo:AY555_02205, hjo:AY555_02215, tah:SU86_004665, hjo:AY555_08830

Subsystem: Folate biosynthesis